Cardiolipin Biosynthesis CL(8:0/8:0/11:0/16:0) (SMP0288321)

Organism: Homo sapiens
Category: Metabolite Pathway / Metabolic

Description:
Cardiolipin (CL) is an important component of the inner mitochondrial membrane where it constitutes about 20% of the total lipid composition. It is essential for the optimal function of numerous enzymes that are involved in mitochondrial energy metabolism (Wikipedia). Cardiolipin biosynthesis occurs mainly in the mitochondria, but there also exists an alternative synthesis route for CDP-diacylglycerol that takes place in the endoplasmic reticulum. This second route may supplement this pathway. All membrane-localized enzymes are coloured dark green in the image. First, dihydroxyacetone phosphate (or glycerone phosphate) from glycolysis is used by the cytosolic enzyme glycerol-3-phosphate dehydrogenase [NAD(+)] to synthesize sn-glycerol 3-phosphate. Second, the mitochondrial outer membrane enzyme glycerol-3-phosphate acyltransferase esterifies an acyl-group to the sn-1 position of sn-glycerol 3-phosphate to form 1-acyl-sn-glycerol 3-phosphate (lysophosphatidic acid or LPA). Third, the enzyme 1-acyl-sn-glycerol-3-phosphate acyltransferase converts LPA into phosphatidic acid (PA or 1,2-diacyl-sn-glycerol 3-phosphate) by esterifying an acyl-group to the sn-2 position of the glycerol backbone. PA is then transferred to the inner mitochondrial membrane to continue cardiolipin synthesis. Fourth, magnesium-dependent phosphatidate cytidylyltransferase catalyzes the conversion of PA into CDP-diacylglycerol. Fifth, CDP-diacylglycerol--glycerol-3-phosphate 3-phosphatidyltransferase synthesizes phosphatidylglycerophosphate (PGP). Sixth, phosphatidylglycerophosphatase and protein-tyrosine phosphatase dephosphorylates PGP to form phosphatidylglycerol (PG). Last, cardiolipin synthase catalyzes the synthesis of cardiolipin by transferring a phosphatidyl group from a second CDP-diacylglycerol to PG. It requires a divalent metal cation cofactor.

Reactions among these elements:
1. Dihydroxyacetone phosphate + NADH => Glycerol 3-phosphate + NAD; catalyst: Glycerol-3-phosphate dehydrogenase [NAD(+)], cytoplasmic (GPD1)
2. Octanoyl-CoA + Glycerol 3-phosphate => Coenzyme A + LysoPA(8:0/0:0); catalyst: Glycerol-3-phosphate acyltransferase (GPAM)
3. LysoPA(8:0/0:0) + Octanoyl-CoA => Coenzyme A + PA(8:0/8:0); catalyst: 1-Acyl-sn-glycerol-3-phosphate acyltransferase epsilon

Proteins:
Glycerol-3-phosphate dehydrogenase [NAD(+)], cytoplasmic (GPD1, P21695); 1-Acyl-sn-glycerol-3-phosphate acyltransferase epsilon (AGPAT5, Q9NUQ2); Phosphatidate cytidylyltransferase 2 (CDS2, O95674); CDP-diacylglycerol--glycerol-3-phosphate 3-phosphatidyltransferase, mitochondrial (PGS1, Q32NB8); Phosphatidylglycerophosphatase and protein-tyrosine phosphatase 1 (PTPMT1, Q8WUK0); Cardiolipin synthase (CRLS1, Q9UJA2); Glycerol-3-phosphate acyltransferase

Genes in the diagram:
GPAM

Metabolites:
Coenzyme A; Cytidine monophosphate; Cytidine triphosphate; Dihydroxyacetone phosphate; Glycerol 3-phosphate; Hydrogen Ion; LysoPA(8:0/0:0); NAD; NADH; Octanoyl-CoA; PA(8:0/8:0); PG(16:0/16:0); Phosphate; Pyrophosphate; Water

References:
PMID 16678169, PMID 21173190, PMID 22409430, PMID 18238778, PMID 16460752, PMID 24549054, PMID 7772607, PMID 14702039, PMID 17974005